AGORA2 Escherichia coli MS 124 1, a genome-scale metabolic model of Escherichia coli MS 124 1: subsystems with one or two reactions

Toluene degradation
1. (3S)-3-Hydroxyacyl-CoA:NAD+ oxidoreductase (3HACOAOR)
   (Hydroxymethylphenyl)succinyl-CoA + NAD+ ⇌ Benzoylsuccinyl-CoA + H+ + NADH  (cytosol)
   Genes: HMPREF9347_RS15355 or HMPREF9347_RS10520
2. 4-Carboxymethyl-4-methylbut-2-en-1,4-olide methylmutase (CMMBMM)
   4-Methylmuconolactone ⇌ 3-Methylmuconolactone  (cytosol)
   Genes: WP_001295318.1

Carbon fixation pathways in prokaryotes
1. 3-Hydroxypropionyl-CoA hydro-lyase (3HPCOAHL)
   3-hydroxypropanoyl-CoA(4-) ⇌ H2O + acryloyl-CoA(4-)  (cytosol)
   Genes: (HMPREF9347_RS10520 or HMPREF9347_RS15355) or (WP_001069441.1 or HMPREF9347_RS12460)

Glycine, serine and threonine metabolism
1. 2-Aminobut-2-enoate aminohydrolase (spontaneous) (ABAH)
   2-Aminobut-2-enoate + H2O ⇌ 2-Oxobutanoate + Ammonium  (cytosol)
   Genes: HMPREF9347_RS08880

Atrazine degradation
1. biuret amidohydrolase (BUAMDH)
   Biuret + H2O ⇌ Allophanate + Ammonium  (cytosol)
   Genes: WP_000114984.1 or HMPREF9347_RS07905
2. Biuret amidohydrolase (BURTADH)
   Biuret + H2O + H+ ⇌ CO2 + Ammonium + Urea  (cytosol)
   Genes: HMPREF9347_RS07905 or WP_000114984.1

Transport, extracellular
1. Benzamide diffusion extracellular to periplasm (BZAMtex)
   Benzamide [extracellular space] ⇌ Benzamide [periplasm]

C5-branched dibasic acid metabolism
1. (3S)-citryl-CoA oxaloacetate-lyase (acetyl-CoA-forming) (CCOAOAAL)
   (3S)-Citryl-CoA ⇌ Acetyl-CoA + H+ + Oxaloacetate  (cytosol)
   Genes: WP_000478699.1 or HMPREF9347_RS07120

Oxidative phosphorylation
1. Cytochrome c peroxidase (CCP), EC 1.11.1.5
   2 Ferrocytochrome C + Hydrogen peroxide + 2 H+ → 2 Ferricytochrome c + 2 H2O  (cytosol)
   Genes: WP_000784821.1
2. Inorganic Diphosphatase (PPA), EC 3.6.1.1
   H2O + Diphosphate → H+ + 2 phosphate  (cytosol)
   Genes: (WP_000055072.1 or HMPREF9347_RS20040) or WP_000917130.1

Biosynthesis of siderophore group nonribosomal peptides
1. isochorismatase (ICHORT), EC 3.3.2.1
   H2O + Isochorismate → 2,3-Dihydro-2,3-dihydroxybenzoate + Pyruvate  (cytosol)
   Genes: HMPREF9347_RS22565 or (WP_001007142.1 or WP_001351729.1)
2. 2,3-dihydro-2,3-dihydroxybenzoate dehydrogenase (DHBD), EC 1.3.1.28
   2,3-Dihydro-2,3-dihydroxybenzoate + NAD+ ⇌ 2,3-Dihydroxybenzoate + H+ + NADH  (cytosol)
   Genes: HMPREF9347_RS22560

Polyketide sugar unit biosynthesis
1. CDP-4-dehydro-3,6-dideoxy-D-glucose:NAD+ 3-oxydoreductase (DHDDOGOR)
   CDP-4-dehydro-3-6-dideoxy-D-glucose + H2O + NAD+ ⇌ CDP-4-dehydro-6-deoxy-D-glucose + H+ + NADH  (cytosol)
   Genes: WP_000643336.1 or WP_000667030.1
2. CDP-4-dehydro-3,6-dideoxy-D-glucose:NADP+ 3-oxydoreductase (DHDGOR)
   CDP-4-dehydro-3-6-dideoxy-D-glucose + H2O + NADP+ ⇌ CDP-4-dehydro-6-deoxy-D-glucose + H+ + NADPH  (cytosol)
   Genes: WP_000667030.1 or WP_000643336.1

Nicotine degradation
1. 2,3-Dimethylmalate pyruvate-lyase (DMMPL)
   2,3-Dimethylmalate ⇌ Propionate + Pyruvate  (cytosol)
   Genes: WP_000639996.1
2. Methylitaconate delta2-delta3-isomerase (MACNTDI)
   Methylitaconate ⇌ 2,3-Dimethylmaleate  (cytosol)
   Genes: WP_000151582.1

Primary amine metabolism
1. NADH:trimethylamine-N-oxide oxidoreductase, irreversible (FTMAORi)
   FAD + H2O + trimethylamine → FADH2 + H+ + Trimethylamine N-oxide  (cytosol)
   Genes: HMPREF9347_RS02290 or HMPREF9347_RS21195
2. NADH:trimethylamine-N-oxide oxidorductase, irreversible (NTMAORi)
   2 H+ + NADH + Trimethylamine N-oxide → H2O + NAD+ + trimethylamine  (cytosol)
   Genes: HMPREF9347_RS02290 or HMPREF9347_RS21195

Diterpenoid biosynthesis
1. (Gibberellin-9),2-oxoglutarate:oxygen oxidoreductase (3beta-hydroxylating) (G92OGLUOR)
   2-Oxoglutarate + Gibberellin A9 + O2 ⇌ CO2 + Gibberellin A4 + Succinate  (cytosol)
   Genes: WP_000004024.1
2. (Gibberellin-20),2-oxoglutarate:oxygen oxidoreductase (3beta-hydroxylating) (GOGOR)
   2-Oxoglutarate + Gibberellin 20 + O2 → CO2 + Gibberellin 1 + Succinate  (cytosol)
   Genes: WP_000004024.1

Heparan sulfate degradation
1. B-galactosidase (Lactulose) (GALASE_LACTL)
   H2O + Lactulose → D-Fructose + D-Galactose  (cytosol)
   Genes: 679205.4.45_12.peg

tRNA Charging
1. glutamyl-tRNA reductase (GLUTRR), EC 1.2.1.70
   L-Glutamyl-tRNA(Glu) + H+ + NADPH → L-Glutamate 1-semialdehyde + NADP+ + tRNA (Glu)  (cytosol)
   Genes: HMPREF9347_RS07520 or WP_001324480.1
2. Glutamyl-tRNA synthetase (GLUTRS), EC 6.1.1.17
   ATP + L-glutamate + tRNA (Glu) → AMP + L-Glutamyl-tRNA(Glu) + Diphosphate  (cytosol)
   Genes: HMPREF9347_RS11010

Glycosphingolipid metabolism
1. Beta-Galactosidase (HMR_0819), EC 3.2.1.23
   gibberellin A1(1-) + H2O → GA2 + D-Galactose  (cytosol)
   Genes: HMPREF9347_RS25030

Arachidonic acid metabolism
1. Glutathione Peroxidase (HMR_0960), EC 1.11.1.9
   5(S)-HPETE(1-) + 2 Reduced glutathione → 5(S)-HETE + Oxidized glutathione + H2O  (cytosol)
   Genes: WP_001154183.1 or HMPREF9347_RS03220

Bile acid synthesis
1. Propanoyl Coenzyme A C-Acyltransferase cytosolic (HMR_1710c)
   3a,7a-Dihydroxy-5b-24-oxocholestanoyl-CoA + CoA → chenodeoxycholoyl coenzyme a + Propanoyl-CoA  (cytosol)
   Genes: WP_001361018.1 or HMPREF9347_RS25040
2. Alcohol Dehydrogenase Bile Acid Biosynthesis (r0739)
   NAD+ + 5beta-cholestane-3alpha,7alpha,26-triol ⇌ H+ + NADH + 3alpha,7alpha-dihydroxy-5beta-cholestan-26-al  (cytosol)
   Genes: HMPREF9347_RS05260 or WP_000855625.1 or HMPREF9347_RS11405 or HMPREF9347_RS25120 or WP_000737352.1 or HMPREF9347_RS10845 or HMPREF9347_RS11540

Taurine and hypotaurine metabolism
1. 3-Sulfoalanine Carboxy-Lyase (LCYSTCBOXL), EC 4.1.1.15, 4.1.1.29
   L-cysteate(1-) + H+ → CO2 + Taurine  (cytosol)
   Genes: WP_000978682.1 or WP_001295380.1
2. L-arginine:taurine amidinotransferase (TAUAT)
   L-arginine + Taurine ⇌ Ornithine + Taurocyamine  (cytosol)
   Genes: HMPREF9347_RS16310 or HMPREF9347_RS16060 or HMPREF9347_RS04285 or HMPREF9347_RS04120

Histone phosphorylation
1. [Protein]-L-serine epimerase (LSERE)
   Protein serine ⇌ [Protein]-D-serine  (cytosol)
   Genes: WP_000201827.1 or HMPREF9347_RS0127590
2. ATP:protein-L-histidine N(pi)-phosphotransferase (PHPT)
   ATP + Protein histidine → ADP + H+ + Protein N-pros-phosphohistidine  (cytosol)
   Genes: WP_000095707.1 or HMPREF9347_RS23545 or HMPREF9347_RS17490

Limonene and pinene degradation
1. cis-2-Methyl-5-isopropylhexa-2,5-dienal dehydrogenase (MIPHDDH)
   cis-2-Methyl-5-isopropylhexa-2,5-dienal + H2O + NAD+ ⇌ cis-2-Methyl-5-isopropylhexa-2,5-dienoic acid + 2 H+ + NADH  (cytosol)
   Genes: WP_000799956.1 or WP_001289162.1 or HMPREF9347_RS21470
2. trans-2-Methyl-5-isopropylhexa-2,5-dienal dehydrogenase (TMIPHDH)
   H2O + NAD+ + trans-2-Methyl-5-isopropylhexa-2,5-dienal ⇌ 2 H+ + NADH + trans-2-Methyl-5-isopropylhexa-2,5-dienoic acid  (cytosol)
   Genes: WP_001289162.1 or HMPREF9347_RS21470 or WP_000799956.1

Naphthalene degradation
1. Spore photoproduct lyase (EC 4.1.99.-) (NP2MSUCCS)
   2-Methylnaphthalene + Fumarate → Naphthyl-2-methyl-succinic acid  (cytosol)
   Genes: WP_001076986.1
2. Acetyl-CoA:acetoacetyl-CoA transferase, alpha subunit (EC 2.8.3.8) (SNCOAT), EC 2.8.3.-
   Naphthyl-2-methyl-succinic acid + Succinyl-CoA ⇌ Naphthyl-2-methyl-succinyl-CoA + Succinate  (cytosol)
   Genes: (HMPREF9347_RS03595 or HMPREF9347_RS00870) and (HMPREF9347_RS03600 or HMPREF9347_RS00870)

D-Arginine and D-ornithine metabolism
1. Ornithine racemase (ORNR)
   Ornithine ⇌ D-ornithinium(1+)  (cytosol)
   Genes: HMPREF9347_RS10520 or HMPREF9347_RS15355

Cyanoamino acid metabolism
1. (Z)-phenylacetaldehyde-oxime hydro-lyase (PACALDOHL)
   (Z)-Phenylacetaldehyde oxime ⇌ Benzyl cyanide + H2O  (cytosol)
   Genes: HMPREF9347_RS07625 or HMPREF9347_RS19710 or WP_000197840.1

CoA catabolism
1. (R)-Pantetheine Amidohydrolase (PNTEH), EC 3.5.1.92
   H2O + pantetheine → cysteaminium + (R)-Pantothenate  (cytosol)
   Genes: WP_000368492.1 or HMPREF9347_RS14350
2. ATP:Pantothenate 4-Phosphotransferase (r0679), EC 2.7.1.33
   N-[(R)-pantothenoyl]-L-cysteinate + ATP ⇌ N-((R)-4-Phosphopantothenoyl)-L-cysteine + ADP + H+  (cytosol)
   Genes: HMPREF9347_RS00560

Lipoate metabolism
1. RE1944 (RE1944C), EC 2.3.1.65
   ATP + Lipoate ⇌ lipoyl-AMP(1-) + Diphosphate  (cytosol)
   Genes: HMPREF9347_RS16425 or HMPREF9347_RS16430

Carbon fixation in photosynthetic organisms
1. Sedoheptulose 1,7-bisphosphate 1-phosphohydrolase (S17BPH)
   H2O + Sedoheptulose 1,7-bisphosphate → phosphate + Sedoheptulose 7-phosphate  (cytosol)
   Genes: HMPREF9347_RS03770

Isoquinoline alkaloid biosynthesis
1. S-Adenosyl-L-methionine:unsaturated-phospholipid methyltransferase (SALMMT)
   S-Adenosyl-L-methionine + Phospholipid olefinic fatty acid ⇌ S-Adenosyl-L-homocysteine + H+ + Phospholipid methylene fatty acid  (cytosol)
   Genes: HMPREF9347_RS15410

Selenoamino acid metabolism
1. Se-Adenosylselenohomocysteine Hydrolase (SEAHCYSHYD), EC 3.3.1.1
   H2O + Se-Adenosylselenohomocysteine → Adenosine + Selenohomocysteine  (cytosol)
   Genes: WP_001351729.1 or WP_001007142.1
2. Selenophosphate Synthase (SELNPS), EC 2.7.9.3
   ATP + H2O + Selenide → AMP + phosphate + Selenophosphate  (cytosol)
   Genes: HMPREF9347_RS14450 or WP_001297658.1